Glutathione metabolism - Marinobacter sp. RI1
KEGG pathway mrx00480
Organism: Marinobacter sp. RI1 (Prokaryotes > Bacteria > other Gammaproteobacteria > Marinobacter)
Derived from the reference map by orthology, which does not show that the pathway is active here.
Only part of this genome's gene assignments is listed here.
Class: Metabolism > Metabolism of other amino acids

## Glutathione biosynthesis, glutamate => glutathione (module M00118, complete in this genome)
(1) L-Glutamate => gamma-L-Glutamyl-L-cysteine. ATP + L-Glutamate + L-Cysteine <=> ADP + Orthophosphate + gamma-L-Glutamyl-L-cysteine (R00894, EC 6.3.2.2). Catalysed by glutamate---cysteine ligase: gshA (MspRI1_01400).
(2) gamma-L-Glutamyl-L-cysteine => Glutathione. ATP + gamma-L-Glutamyl-L-cysteine + Glycine <=> ADP + Orthophosphate + Glutathione (R00497, EC 6.3.2.3). Catalysed by glutathione synthase: gshB (MspRI1_06490).

## Further reactions
* NADPH + Glutathione disulfide => NADP+ + Glutathione. 2 Glutathione + NADP+ <=> Glutathione disulfide + NADPH + H+ (R00115, EC 1.8.1.7). Catalysed by glutathione reductase (NADPH): gorA (MspRI1_21880).
* Glutathione => Glutathione disulfide. Hydrogen peroxide + 2 Glutathione <=> Glutathione disulfide + 2 H2O (R00274, EC 1.11.1.9). Catalysed by glutathione peroxidase: MspRI1_25530.
* Glutathione => Cys-Gly + L-Glutamate. Glutathione + H2O <=> Cys-Gly + L-Glutamate (R00494, EC 3.4.19.13). Catalysed by gamma-glutamyltranspeptidase / glutathione hydrolase: ggt (MspRI1_19820).
* Cys-Gly => Glycine + L-Cysteine. Cys-Gly + H2O <=> L-Cysteine + Glycine (R00899, EC 3.4.11.2). Catalysed by aminopeptidase N: pepN (MspRI1_28590).
* Glutathione + L-Amino acid => (5-L-Glutamyl)-L-amino acid + Cys-Gly. Glutathione + L-Amino acid <=> Cys-Gly + (5-L-Glutamyl)-L-amino acid (R01262, EC 2.3.2.2). Catalysed by gamma-glutamyltranspeptidase / glutathione hydrolase: ggt.
* R-S-Glutathione => R-S-Cysteinylglycine + L-Glutamate. R-S-Glutathione + H2O <=> R-S-Cysteinylglycine + L-Glutamate (R03916, EC 2.3.2.2). Catalysed by gamma-glutamyltranspeptidase / glutathione hydrolase: ggt.
* R-S-Cysteinylglycine => S-Substituted L-cysteine + Glycine. R-S-Cysteinylglycine + H2O <=> S-Substituted L-cysteine + Glycine (R04951, EC 3.4.11.2). Catalysed by aminopeptidase N: pepN.
* Glutathione <=> Cys-Gly + 5-Oxoproline (R11861, EC 4.3.2.7). Catalysed by glutathione-specific gamma-glutamylcyclotransferase: MspRI1_06020.
* NADP+ => NADPH. beta-D-Glucose 6-phosphate + NADP+ <=> D-Glucono-1,5-lactone 6-phosphate + NADPH + H+ (R02736, EC 1.1.1.363, 1.1.1.49). Catalysed by glucose-6-phosphate 1-dehydrogenase: zwf (MspRI1_26150).
* Putrescine => Spermidine. S-Adenosylmethioninamine + Putrescine <=> 5'-Methylthioadenosine + Spermidine (R01920, EC 2.5.1.16). Catalysed by spermidine synthase: speE (MspRI1_00820).
* Cadaverine => Aminopropylcadaverine. S-Adenosylmethioninamine + Cadaverine <=> 5'-Methylthioadenosine + Aminopropylcadaverine (R08359, EC 2.5.1.16). Catalysed by spermidine synthase: speE.

## Modules complete in this genome
* Glutathione biosynthesis, glutamate => glutathione (M00118)
